Transport in Saccharomyces cerevisiae S288C (part 16 of 30)
Subsystem of wProt1_new (hongzhonglu/digital_cell_course), a genome-scale metabolic model of Saccharomyces cerevisiae S288C. It holds 4660 reactions and 561 genes.
The model file names no subsystems; reactions are grouped by the subsystem or pathway that their identifiers have in BiGG, VMH, KEGG or MetaCyc, so a group may be only a fragment of its pathway.

2072. cardiolipin (1-18:0, 2-16:1, 3-16:0, 4-16:1) [mitochondrial membrane] SLIME rxn (r_4116)
   cardiolipin (1-18:0, 2-16:1, 3-16:0, 4-16:1) [mitochondrial membrane] -> 1.37991 cardiolipin backbone [mitochondrial membrane] + 0.256429 C16:0 chain [cytosol] + 0.508826 C16:1 chain [cytosol] + 0.284483 C18:0 chain [cytosol]

2073. CL (1-18:0, 2-16:1, 3-16:0, 4-16:1) phospholipase (1-position), mitochondrial membrane (No1) (r_2590No1)
   H2O [mitochondrial membrane] + cardiolipin (1-18:0, 2-16:1, 3-16:0, 4-16:1) [mitochondrial membrane] + 1.72533e-06 prot_P53264 [cytosol] -> H+ [mitochondrial membrane] + monolysocardiolipin (2-16:1, 3-16:0, 4-16:1) [mitochondrial membrane] + stearate [mitochondrial membrane]
   Genes: CLD1

2074. CL (1-18:0, 2-16:1, 3-16:0, 4-16:1) phospholipase (3-position), mitochondrial membrane (No1) (r_2608No1)
   H2O [mitochondrial membrane] + cardiolipin (1-18:0, 2-16:1, 3-16:0, 4-16:1) [mitochondrial membrane] + 1.72533e-06 prot_P53264 [cytosol] -> H+ [mitochondrial membrane] + palmitate [mitochondrial membrane] + monolysocardiolipin (1-18:0, 2-16:1, 4-16:1) [mitochondrial membrane]
   Genes: CLD1

2075. CL synthase (1-18:1, 2-16:1, 3-16:0, 4-16:1), mitochondrial membrane (No1) (r_2566No1)
   CDP-diacylglycerol (1-18:1, 2-16:1) [mitochondrial membrane] + phosphatidylglycerol (1-16:0, 2-16:1) [mitochondrial membrane] + 0.135369 prot_Q07560 [cytosol] -> H+ [mitochondrial membrane] + CMP [mitochondrial membrane] + cardiolipin (1-18:1, 2-16:1, 3-16:0, 4-16:1) [mitochondrial membrane]
   Genes: CRD1

2076. CL synthase (1-16:0, 2-18:1, 3-16:0, 4-16:1), mitochondrial membrane (No1) (r_2572No1)
   CDP-diacylglycerol (1-16:0, 2-18:1) [mitochondrial membrane] + phosphatidylglycerol (1-16:0, 2-16:1) [mitochondrial membrane] + 0.135369 prot_Q07560 [cytosol] -> H+ [mitochondrial membrane] + CMP [mitochondrial membrane] + cardiolipin (1-16:0, 2-18:1, 3-16:0, 4-16:1) [mitochondrial membrane]
   Genes: CRD1

2077. cardiolipin (1-16:0, 2-18:1, 3-16:0, 4-16:1) [mitochondrial membrane] SLIME rxn (r_4128)
   cardiolipin (1-16:0, 2-18:1, 3-16:0, 4-16:1) [mitochondrial membrane] -> 1.37991 cardiolipin backbone [mitochondrial membrane] + 0.512858 C16:0 chain [cytosol] + 0.254413 C16:1 chain [cytosol] + 0.282467 C18:1 chain [cytosol]

2078. CL (1-16:0, 2-18:1, 3-16:0, 4-16:1) phospholipase (1-position), mitochondrial membrane (No1) (r_2596No1)
   H2O [mitochondrial membrane] + cardiolipin (1-16:0, 2-18:1, 3-16:0, 4-16:1) [mitochondrial membrane] + 1.72533e-06 prot_P53264 [cytosol] -> H+ [mitochondrial membrane] + palmitate [mitochondrial membrane] + monolysocardiolipin (2-18:1, 3-16:0, 4-16:1) [mitochondrial membrane]
   Genes: CLD1

2079. CL (1-16:0, 2-18:1, 3-16:0, 4-16:1) phospholipase (3-position), mitochondrial membrane (No1) (r_2614No1)
   H2O [mitochondrial membrane] + cardiolipin (1-16:0, 2-18:1, 3-16:0, 4-16:1) [mitochondrial membrane] + 1.72533e-06 prot_P53264 [cytosol] -> H+ [mitochondrial membrane] + palmitate [mitochondrial membrane] + monolysocardiolipin (1-16:0, 2-18:1, 4-16:1) [mitochondrial membrane]
   Genes: CLD1

2080. CL synthase (1-16:1, 2-18:1, 3-16:0, 4-16:1), mitochondrial membrane (No1) (r_2578No1)
   CDP-diacylglycerol (1-16:1, 2-18:1) [mitochondrial membrane] + phosphatidylglycerol (1-16:0, 2-16:1) [mitochondrial membrane] + 0.135369 prot_Q07560 [cytosol] -> H+ [mitochondrial membrane] + CMP [mitochondrial membrane] + cardiolipin (1-16:1, 2-18:1, 3-16:0, 4-16:1) [mitochondrial membrane]
   Genes: CRD1

2081. PG phospholipase C (1-16:0, 2-16:1), mitochondrial membrane (No1) (r_3098No1)
   H2O [mitochondrial membrane] + phosphatidylglycerol (1-16:0, 2-16:1) [mitochondrial membrane] + 1.32275e-05 prot_Q08959 [cytosol] -> H+ [mitochondrial membrane] + glycerol 3-phosphate [mitochondrial membrane] + diglyceride (1-16:0, 2-16:1) [mitochondrial membrane]
   Genes: PGC1

2082. glycerol 3-phosphate transport, mitochondrion-mitochondrial membrane (reversible) (r_3958_REV)
   glycerol 3-phosphate [mitochondrial membrane] -> glycerol 3-phosphate [mitochondrion]

2083. glycerol 3-phosphate transport, mitochondrion-mitochondrial membrane (r_3958)
   glycerol 3-phosphate [mitochondrion] -> glycerol 3-phosphate [mitochondrial membrane]

2084. phosphatidylglycerolphosphate synthase (1-16:1, 2-16:1), mitochondrial membrane (No1) (r_2537No1)
   CDP-diacylglycerol (1-16:1, 2-16:1) [mitochondrial membrane] + glycerol 3-phosphate [mitochondrial membrane] + 0.000118708 prot_P25578 [cytosol] -> H+ [mitochondrial membrane] + CMP [mitochondrial membrane] + 3-(3-sn-phosphatidyl)-sn-glycerol 1-phosphate (1-16:1, 2-16:1) [mitochondrial membrane]
   Genes: PGS1

2085. PGP phosphatase (1-16:1, 2-16:1), mitochondrial membrane (No1) (r_2543No1)
   3-(3-sn-phosphatidyl)-sn-glycerol 1-phosphate (1-16:1, 2-16:1) [mitochondrial membrane] + H2O [mitochondrial membrane] + 1.15741e-05 prot_P38812 [cytosol] -> phosphate [mitochondrial membrane] + phosphatidylglycerol (1-16:1, 2-16:1) [mitochondrial membrane]
   Genes: GEP4

2086. phosphatidylglycerol (1-16:1, 2-16:1) [mitochondrial membrane] SLIME rxn (r_4099)
   phosphatidylglycerol (1-16:1, 2-16:1) [mitochondrial membrane] -> 0.71895 phosphatidylglycerol backbone [mitochondrial membrane] + 0.508826 C16:1 chain [cytosol]

2087. CL synthase (1-16:0, 2-16:1, 3-16:1, 4-16:1), mitochondrial membrane (No1) (r_2549No1)
   CDP-diacylglycerol (1-16:0, 2-16:1) [mitochondrial membrane] + phosphatidylglycerol (1-16:1, 2-16:1) [mitochondrial membrane] + 0.135369 prot_Q07560 [cytosol] -> H+ [mitochondrial membrane] + CMP [mitochondrial membrane] + cardiolipin (1-16:0, 2-16:1, 3-16:1, 4-16:1) [mitochondrial membrane]
   Genes: CRD1

2088. CL synthase (1-16:1, 2-16:1, 3-16:1, 4-16:1), mitochondrial membrane (No1) (r_2555No1)
   CDP-diacylglycerol (1-16:1, 2-16:1) [mitochondrial membrane] + phosphatidylglycerol (1-16:1, 2-16:1) [mitochondrial membrane] + 0.135369 prot_Q07560 [cytosol] -> H+ [mitochondrial membrane] + CMP [mitochondrial membrane] + cardiolipin (1-16:1, 2-16:1, 3-16:1, 4-16:1) [mitochondrial membrane]
   Genes: CRD1

2089. CL synthase (1-18:0, 2-16:1, 3-16:1, 4-16:1), mitochondrial membrane (No1) (r_2561No1)
   CDP-diacylglycerol (1-18:0, 2-16:1) [mitochondrial membrane] + phosphatidylglycerol (1-16:1, 2-16:1) [mitochondrial membrane] + 0.135369 prot_Q07560 [cytosol] -> H+ [mitochondrial membrane] + CMP [mitochondrial membrane] + cardiolipin (1-18:0, 2-16:1, 3-16:1, 4-16:1) [mitochondrial membrane]
   Genes: CRD1

2090. CL synthase (1-18:1, 2-16:1, 3-16:1, 4-16:1), mitochondrial membrane (No1) (r_2567No1)
   CDP-diacylglycerol (1-18:1, 2-16:1) [mitochondrial membrane] + phosphatidylglycerol (1-16:1, 2-16:1) [mitochondrial membrane] + 0.135369 prot_Q07560 [cytosol] -> H+ [mitochondrial membrane] + CMP [mitochondrial membrane] + cardiolipin (1-18:1, 2-16:1, 3-16:1, 4-16:1) [mitochondrial membrane]
   Genes: CRD1

2091. CL synthase (1-16:0, 2-18:1, 3-16:1, 4-16:1), mitochondrial membrane (No1) (r_2573No1)
   CDP-diacylglycerol (1-16:0, 2-18:1) [mitochondrial membrane] + phosphatidylglycerol (1-16:1, 2-16:1) [mitochondrial membrane] + 0.135369 prot_Q07560 [cytosol] -> H+ [mitochondrial membrane] + CMP [mitochondrial membrane] + cardiolipin (1-16:0, 2-18:1, 3-16:1, 4-16:1) [mitochondrial membrane]
   Genes: CRD1

2092. CL synthase (1-16:1, 2-18:1, 3-16:1, 4-16:1), mitochondrial membrane (No1) (r_2579No1)
   CDP-diacylglycerol (1-16:1, 2-18:1) [mitochondrial membrane] + phosphatidylglycerol (1-16:1, 2-16:1) [mitochondrial membrane] + 0.135369 prot_Q07560 [cytosol] -> H+ [mitochondrial membrane] + CMP [mitochondrial membrane] + cardiolipin (1-16:1, 2-18:1, 3-16:1, 4-16:1) [mitochondrial membrane]
   Genes: CRD1

2093. PG phospholipase C (1-16:1, 2-16:1), mitochondrial membrane (No1) (r_3099No1)
   H2O [mitochondrial membrane] + phosphatidylglycerol (1-16:1, 2-16:1) [mitochondrial membrane] + 1.32275e-05 prot_Q08959 [cytosol] -> H+ [mitochondrial membrane] + glycerol 3-phosphate [mitochondrial membrane] + diglyceride (1-16:1, 2-16:1) [mitochondrial membrane]
   Genes: PGC1

2094. phosphatidylglycerolphosphate synthase (1-18:0, 2-16:1), mitochondrial membrane (No1) (r_2538No1)
   CDP-diacylglycerol (1-18:0, 2-16:1) [mitochondrial membrane] + glycerol 3-phosphate [mitochondrial membrane] + 0.000118708 prot_P25578 [cytosol] -> H+ [mitochondrial membrane] + CMP [mitochondrial membrane] + 3-(3-sn-phosphatidyl)-sn-glycerol 1-phosphate (1-18:0, 2-16:1) [mitochondrial membrane]
   Genes: PGS1

2095. PGP phosphatase (1-18:0, 2-16:1), mitochondrial membrane (No1) (r_2544No1)
   3-(3-sn-phosphatidyl)-sn-glycerol 1-phosphate (1-18:0, 2-16:1) [mitochondrial membrane] + H2O [mitochondrial membrane] + 1.15741e-05 prot_P38812 [cytosol] -> phosphate [mitochondrial membrane] + phosphatidylglycerol (1-18:0, 2-16:1) [mitochondrial membrane]
   Genes: GEP4

2096. phosphatidylglycerol (1-18:0, 2-16:1) [mitochondrial membrane] SLIME rxn (r_4100)
   phosphatidylglycerol (1-18:0, 2-16:1) [mitochondrial membrane] -> 0.749019 phosphatidylglycerol backbone [mitochondrial membrane] + 0.254413 C16:1 chain [cytosol] + 0.284483 C18:0 chain [cytosol]

2097. CL synthase (1-16:0, 2-16:1, 3-18:0, 4-16:1), mitochondrial membrane (No1) (r_2550No1)
   CDP-diacylglycerol (1-16:0, 2-16:1) [mitochondrial membrane] + phosphatidylglycerol (1-18:0, 2-16:1) [mitochondrial membrane] + 0.135369 prot_Q07560 [cytosol] -> H+ [mitochondrial membrane] + CMP [mitochondrial membrane] + cardiolipin (1-16:0, 2-16:1, 3-18:0, 4-16:1) [mitochondrial membrane]
   Genes: CRD1

2098. cardiolipin (1-16:0, 2-16:1, 3-18:0, 4-16:1) [mitochondrial membrane] SLIME rxn (r_4106)
   cardiolipin (1-16:0, 2-16:1, 3-18:0, 4-16:1) [mitochondrial membrane] -> 1.37991 cardiolipin backbone [mitochondrial membrane] + 0.256429 C16:0 chain [cytosol] + 0.508826 C16:1 chain [cytosol] + 0.284483 C18:0 chain [cytosol]

2099. CL (1-16:0, 2-16:1, 3-18:0, 4-16:1) phospholipase (1-position), mitochondrial membrane (No1) (r_2586No1)
   H2O [mitochondrial membrane] + cardiolipin (1-16:0, 2-16:1, 3-18:0, 4-16:1) [mitochondrial membrane] + 1.72533e-06 prot_P53264 [cytosol] -> H+ [mitochondrial membrane] + palmitate [mitochondrial membrane] + monolysocardiolipin (2-16:1, 3-18:0, 4-16:1) [mitochondrial membrane]
   Genes: CLD1

2100. CL (1-16:0, 2-16:1, 3-18:0, 4-16:1) phospholipase (3-position), mitochondrial membrane (No1) (r_2603No1)
   H2O [mitochondrial membrane] + cardiolipin (1-16:0, 2-16:1, 3-18:0, 4-16:1) [mitochondrial membrane] + 1.72533e-06 prot_P53264 [cytosol] -> H+ [mitochondrial membrane] + stearate [mitochondrial membrane] + monolysocardiolipin (1-16:0, 2-16:1, 4-16:1) [mitochondrial membrane]
   Genes: CLD1

2101. CL synthase (1-16:1, 2-16:1, 3-18:0, 4-16:1), mitochondrial membrane (No1) (r_2556No1)
   CDP-diacylglycerol (1-16:1, 2-16:1) [mitochondrial membrane] + phosphatidylglycerol (1-18:0, 2-16:1) [mitochondrial membrane] + 0.135369 prot_Q07560 [cytosol] -> H+ [mitochondrial membrane] + CMP [mitochondrial membrane] + cardiolipin (1-16:1, 2-16:1, 3-18:0, 4-16:1) [mitochondrial membrane]
   Genes: CRD1

2102. CL synthase (1-18:0, 2-16:1, 3-18:0, 4-16:1), mitochondrial membrane (No1) (r_2562No1)
   CDP-diacylglycerol (1-18:0, 2-16:1) [mitochondrial membrane] + phosphatidylglycerol (1-18:0, 2-16:1) [mitochondrial membrane] + 0.135369 prot_Q07560 [cytosol] -> H+ [mitochondrial membrane] + CMP [mitochondrial membrane] + cardiolipin (1-18:0, 2-16:1, 3-18:0, 4-16:1) [mitochondrial membrane]
   Genes: CRD1

2103. cardiolipin (1-18:0, 2-16:1, 3-18:0, 4-16:1) [mitochondrial membrane] SLIME rxn (r_4118)
   cardiolipin (1-18:0, 2-16:1, 3-18:0, 4-16:1) [mitochondrial membrane] -> 1.40796 cardiolipin backbone [mitochondrial membrane] + 0.508826 C16:1 chain [cytosol] + 0.568965 C18:0 chain [cytosol]

2104. CL (1-18:0, 2-16:1, 3-18:0, 4-16:1) phospholipase (1-position), mitochondrial membrane (No1) (r_2592No1)
   H2O [mitochondrial membrane] + cardiolipin (1-18:0, 2-16:1, 3-18:0, 4-16:1) [mitochondrial membrane] + 1.72533e-06 prot_P53264 [cytosol] -> H+ [mitochondrial membrane] + monolysocardiolipin (2-16:1, 3-18:0, 4-16:1) [mitochondrial membrane] + stearate [mitochondrial membrane]
   Genes: CLD1

2105. CL (1-18:0, 2-16:1, 3-18:0, 4-16:1) phospholipase (3-position), mitochondrial membrane (No1) (r_2609No1)
   H2O [mitochondrial membrane] + cardiolipin (1-18:0, 2-16:1, 3-18:0, 4-16:1) [mitochondrial membrane] + 1.72533e-06 prot_P53264 [cytosol] -> H+ [mitochondrial membrane] + stearate [mitochondrial membrane] + monolysocardiolipin (1-18:0, 2-16:1, 4-16:1) [mitochondrial membrane]
   Genes: CLD1

2106. CL synthase (1-18:1, 2-16:1, 3-18:0, 4-16:1), mitochondrial membrane (No1) (r_2568No1)
   CDP-diacylglycerol (1-18:1, 2-16:1) [mitochondrial membrane] + phosphatidylglycerol (1-18:0, 2-16:1) [mitochondrial membrane] + 0.135369 prot_Q07560 [cytosol] -> H+ [mitochondrial membrane] + CMP [mitochondrial membrane] + cardiolipin (1-18:1, 2-16:1, 3-18:0, 4-16:1) [mitochondrial membrane]
   Genes: CRD1

2107. CL synthase (1-16:0, 2-18:1, 3-18:0, 4-16:1), mitochondrial membrane (No1) (r_2574No1)
   CDP-diacylglycerol (1-16:0, 2-18:1) [mitochondrial membrane] + phosphatidylglycerol (1-18:0, 2-16:1) [mitochondrial membrane] + 0.135369 prot_Q07560 [cytosol] -> H+ [mitochondrial membrane] + CMP [mitochondrial membrane] + cardiolipin (1-16:0, 2-18:1, 3-18:0, 4-16:1) [mitochondrial membrane]
   Genes: CRD1

2108. cardiolipin (1-16:0, 2-18:1, 3-18:0, 4-16:1) [mitochondrial membrane] SLIME rxn (r_4130)
   cardiolipin (1-16:0, 2-18:1, 3-18:0, 4-16:1) [mitochondrial membrane] -> 1.40796 cardiolipin backbone [mitochondrial membrane] + 0.256429 C16:0 chain [cytosol] + 0.254413 C16:1 chain [cytosol] + 0.284483 C18:0 chain [cytosol] + 0.282467 C18:1 chain [cytosol]

2109. CL (1-16:0, 2-18:1, 3-18:0, 4-16:1) phospholipase (1-position), mitochondrial membrane (No1) (r_2598No1)
   H2O [mitochondrial membrane] + cardiolipin (1-16:0, 2-18:1, 3-18:0, 4-16:1) [mitochondrial membrane] + 1.72533e-06 prot_P53264 [cytosol] -> H+ [mitochondrial membrane] + palmitate [mitochondrial membrane] + monolysocardiolipin (2-18:1, 3-18:0, 4-16:1) [mitochondrial membrane]
   Genes: CLD1

2110. CL (1-16:0, 2-18:1, 3-18:0, 4-16:1) phospholipase (3-position), mitochondrial membrane (No1) (r_2615No1)
   H2O [mitochondrial membrane] + cardiolipin (1-16:0, 2-18:1, 3-18:0, 4-16:1) [mitochondrial membrane] + 1.72533e-06 prot_P53264 [cytosol] -> H+ [mitochondrial membrane] + stearate [mitochondrial membrane] + monolysocardiolipin (1-16:0, 2-18:1, 4-16:1) [mitochondrial membrane]
   Genes: CLD1

2111. CL synthase (1-16:1, 2-18:1, 3-18:0, 4-16:1), mitochondrial membrane (No1) (r_2580No1)
   CDP-diacylglycerol (1-16:1, 2-18:1) [mitochondrial membrane] + phosphatidylglycerol (1-18:0, 2-16:1) [mitochondrial membrane] + 0.135369 prot_Q07560 [cytosol] -> H+ [mitochondrial membrane] + CMP [mitochondrial membrane] + cardiolipin (1-16:1, 2-18:1, 3-18:0, 4-16:1) [mitochondrial membrane]
   Genes: CRD1

2112. PG phospholipase C (1-18:0, 2-16:1), mitochondrial membrane (No1) (r_3100No1)
   H2O [mitochondrial membrane] + phosphatidylglycerol (1-18:0, 2-16:1) [mitochondrial membrane] + 1.32275e-05 prot_Q08959 [cytosol] -> H+ [mitochondrial membrane] + glycerol 3-phosphate [mitochondrial membrane] + diglyceride (1-18:0, 2-16:1) [mitochondrial membrane]
   Genes: PGC1

2113. phosphatidylglycerolphosphate synthase (1-18:1, 2-16:1), mitochondrial membrane (No1) (r_2539No1)
   CDP-diacylglycerol (1-18:1, 2-16:1) [mitochondrial membrane] + glycerol 3-phosphate [mitochondrial membrane] + 0.000118708 prot_P25578 [cytosol] -> H+ [mitochondrial membrane] + CMP [mitochondrial membrane] + 3-(3-sn-phosphatidyl)-sn-glycerol 1-phosphate (1-18:1, 2-16:1) [mitochondrial membrane]
   Genes: PGS1

2114. PGP phosphatase (1-18:1, 2-16:1), mitochondrial membrane (No1) (r_2545No1)
   3-(3-sn-phosphatidyl)-sn-glycerol 1-phosphate (1-18:1, 2-16:1) [mitochondrial membrane] + H2O [mitochondrial membrane] + 1.15741e-05 prot_P38812 [cytosol] -> phosphate [mitochondrial membrane] + phosphatidylglycerol (1-18:1, 2-16:1) [mitochondrial membrane]
   Genes: GEP4

2115. phosphatidylglycerol (1-18:1, 2-16:1) [mitochondrial membrane] SLIME rxn (r_4101)
   phosphatidylglycerol (1-18:1, 2-16:1) [mitochondrial membrane] -> 0.747003 phosphatidylglycerol backbone [mitochondrial membrane] + 0.254413 C16:1 chain [cytosol] + 0.282467 C18:1 chain [cytosol]

2116. CL synthase (1-16:0, 2-16:1, 3-18:1, 4-16:1), mitochondrial membrane (No1) (r_2551No1)
   CDP-diacylglycerol (1-16:0, 2-16:1) [mitochondrial membrane] + phosphatidylglycerol (1-18:1, 2-16:1) [mitochondrial membrane] + 0.135369 prot_Q07560 [cytosol] -> H+ [mitochondrial membrane] + CMP [mitochondrial membrane] + cardiolipin (1-16:0, 2-16:1, 3-18:1, 4-16:1) [mitochondrial membrane]
   Genes: CRD1

2117. CL synthase (1-16:1, 2-16:1, 3-18:1, 4-16:1), mitochondrial membrane (No1) (r_2557No1)
   CDP-diacylglycerol (1-16:1, 2-16:1) [mitochondrial membrane] + phosphatidylglycerol (1-18:1, 2-16:1) [mitochondrial membrane] + 0.135369 prot_Q07560 [cytosol] -> H+ [mitochondrial membrane] + CMP [mitochondrial membrane] + cardiolipin (1-16:1, 2-16:1, 3-18:1, 4-16:1) [mitochondrial membrane]
   Genes: CRD1

2118. CL synthase (1-18:0, 2-16:1, 3-18:1, 4-16:1), mitochondrial membrane (No1) (r_2563No1)
   CDP-diacylglycerol (1-18:0, 2-16:1) [mitochondrial membrane] + phosphatidylglycerol (1-18:1, 2-16:1) [mitochondrial membrane] + 0.135369 prot_Q07560 [cytosol] -> H+ [mitochondrial membrane] + CMP [mitochondrial membrane] + cardiolipin (1-18:0, 2-16:1, 3-18:1, 4-16:1) [mitochondrial membrane]
   Genes: CRD1

2119. CL synthase (1-18:1, 2-16:1, 3-18:1, 4-16:1), mitochondrial membrane (No1) (r_2569No1)
   CDP-diacylglycerol (1-18:1, 2-16:1) [mitochondrial membrane] + phosphatidylglycerol (1-18:1, 2-16:1) [mitochondrial membrane] + 0.135369 prot_Q07560 [cytosol] -> H+ [mitochondrial membrane] + CMP [mitochondrial membrane] + cardiolipin (1-18:1, 2-16:1, 3-18:1, 4-16:1) [mitochondrial membrane]
   Genes: CRD1

2120. CL synthase (1-16:0, 2-18:1, 3-18:1, 4-16:1), mitochondrial membrane (No1) (r_2575No1)
   CDP-diacylglycerol (1-16:0, 2-18:1) [mitochondrial membrane] + phosphatidylglycerol (1-18:1, 2-16:1) [mitochondrial membrane] + 0.135369 prot_Q07560 [cytosol] -> H+ [mitochondrial membrane] + CMP [mitochondrial membrane] + cardiolipin (1-16:0, 2-18:1, 3-18:1, 4-16:1) [mitochondrial membrane]
   Genes: CRD1

2121. CL synthase (1-16:1, 2-18:1, 3-18:1, 4-16:1), mitochondrial membrane (No1) (r_2581No1)
   CDP-diacylglycerol (1-16:1, 2-18:1) [mitochondrial membrane] + phosphatidylglycerol (1-18:1, 2-16:1) [mitochondrial membrane] + 0.135369 prot_Q07560 [cytosol] -> H+ [mitochondrial membrane] + CMP [mitochondrial membrane] + cardiolipin (1-16:1, 2-18:1, 3-18:1, 4-16:1) [mitochondrial membrane]
   Genes: CRD1

2122. PG phospholipase C (1-18:1, 2-16:1), mitochondrial membrane (No1) (r_3101No1)
   H2O [mitochondrial membrane] + phosphatidylglycerol (1-18:1, 2-16:1) [mitochondrial membrane] + 1.32275e-05 prot_Q08959 [cytosol] -> H+ [mitochondrial membrane] + glycerol 3-phosphate [mitochondrial membrane] + diglyceride (1-18:1, 2-16:1) [mitochondrial membrane]
   Genes: PGC1

2123. phosphatidylglycerolphosphate synthase (1-16:0, 2-18:1), mitochondrial membrane (No1) (r_2540No1)
   CDP-diacylglycerol (1-16:0, 2-18:1) [mitochondrial membrane] + glycerol 3-phosphate [mitochondrial membrane] + 0.000118708 prot_P25578 [cytosol] -> H+ [mitochondrial membrane] + CMP [mitochondrial membrane] + 3-(3-sn-phosphatidyl)-sn-glycerol 1-phosphate (1-16:0, 2-18:1) [mitochondrial membrane]
   Genes: PGS1

2124. PGP phosphatase (1-16:0, 2-18:1), mitochondrial membrane (No1) (r_2546No1)
   3-(3-sn-phosphatidyl)-sn-glycerol 1-phosphate (1-16:0, 2-18:1) [mitochondrial membrane] + H2O [mitochondrial membrane] + 1.15741e-05 prot_P38812 [cytosol] -> phosphate [mitochondrial membrane] + phosphatidylglycerol (1-16:0, 2-18:1) [mitochondrial membrane]
   Genes: GEP4

2125. phosphatidylglycerol (1-16:0, 2-18:1) [mitochondrial membrane] SLIME rxn (r_4102)
   phosphatidylglycerol (1-16:0, 2-18:1) [mitochondrial membrane] -> 0.749019 phosphatidylglycerol backbone [mitochondrial membrane] + 0.256429 C16:0 chain [cytosol] + 0.282467 C18:1 chain [cytosol]

2126. CL synthase (1-16:0, 2-16:1, 3-16:0, 4-18:1), mitochondrial membrane (No1) (r_2552No1)
   CDP-diacylglycerol (1-16:0, 2-16:1) [mitochondrial membrane] + phosphatidylglycerol (1-16:0, 2-18:1) [mitochondrial membrane] + 0.135369 prot_Q07560 [cytosol] -> H+ [mitochondrial membrane] + CMP [mitochondrial membrane] + cardiolipin (1-16:0, 2-16:1, 3-16:0, 4-18:1) [mitochondrial membrane]
   Genes: CRD1

2127. cardiolipin (1-16:0, 2-16:1, 3-16:0, 4-18:1) [mitochondrial membrane] SLIME rxn (r_4108)
   cardiolipin (1-16:0, 2-16:1, 3-16:0, 4-18:1) [mitochondrial membrane] -> 1.37991 cardiolipin backbone [mitochondrial membrane] + 0.512858 C16:0 chain [cytosol] + 0.254413 C16:1 chain [cytosol] + 0.282467 C18:1 chain [cytosol]

2128. CL (1-16:0, 2-16:1, 3-16:0, 4-18:1) phospholipase (1-position), mitochondrial membrane (No1) (r_2588No1)
   H2O [mitochondrial membrane] + cardiolipin (1-16:0, 2-16:1, 3-16:0, 4-18:1) [mitochondrial membrane] + 1.72533e-06 prot_P53264 [cytosol] -> H+ [mitochondrial membrane] + palmitate [mitochondrial membrane] + monolysocardiolipin (2-16:1, 3-16:0, 4-18:1) [mitochondrial membrane]
   Genes: CLD1

2129. CL (1-16:0, 2-16:1, 3-16:0, 4-18:1) phospholipase (3-position), mitochondrial membrane (No1) (r_2604No1)
   H2O [mitochondrial membrane] + cardiolipin (1-16:0, 2-16:1, 3-16:0, 4-18:1) [mitochondrial membrane] + 1.72533e-06 prot_P53264 [cytosol] -> H+ [mitochondrial membrane] + palmitate [mitochondrial membrane] + monolysocardiolipin (1-16:0, 2-16:1, 4-18:1) [mitochondrial membrane]
   Genes: CLD1

2130. CL synthase (1-16:1, 2-16:1, 3-16:0, 4-18:1), mitochondrial membrane (No1) (r_2558No1)
   CDP-diacylglycerol (1-16:1, 2-16:1) [mitochondrial membrane] + phosphatidylglycerol (1-16:0, 2-18:1) [mitochondrial membrane] + 0.135369 prot_Q07560 [cytosol] -> H+ [mitochondrial membrane] + CMP [mitochondrial membrane] + cardiolipin (1-16:1, 2-16:1, 3-16:0, 4-18:1) [mitochondrial membrane]
   Genes: CRD1

2131. CL synthase (1-18:0, 2-16:1, 3-16:0, 4-18:1), mitochondrial membrane (No1) (r_2564No1)
   CDP-diacylglycerol (1-18:0, 2-16:1) [mitochondrial membrane] + phosphatidylglycerol (1-16:0, 2-18:1) [mitochondrial membrane] + 0.135369 prot_Q07560 [cytosol] -> H+ [mitochondrial membrane] + CMP [mitochondrial membrane] + cardiolipin (1-18:0, 2-16:1, 3-16:0, 4-18:1) [mitochondrial membrane]
   Genes: CRD1

2132. cardiolipin (1-18:0, 2-16:1, 3-16:0, 4-18:1) [mitochondrial membrane] SLIME rxn (r_4120)
   cardiolipin (1-18:0, 2-16:1, 3-16:0, 4-18:1) [mitochondrial membrane] -> 1.40796 cardiolipin backbone [mitochondrial membrane] + 0.256429 C16:0 chain [cytosol] + 0.254413 C16:1 chain [cytosol] + 0.284483 C18:0 chain [cytosol] + 0.282467 C18:1 chain [cytosol]

2133. CL (1-18:0, 2-16:1, 3-16:0, 4-18:1) phospholipase (1-position), mitochondrial membrane (No1) (r_2594No1)
   H2O [mitochondrial membrane] + cardiolipin (1-18:0, 2-16:1, 3-16:0, 4-18:1) [mitochondrial membrane] + 1.72533e-06 prot_P53264 [cytosol] -> H+ [mitochondrial membrane] + monolysocardiolipin (2-16:1, 3-16:0, 4-18:1) [mitochondrial membrane] + stearate [mitochondrial membrane]
   Genes: CLD1

2134. CL (1-18:0, 2-16:1, 3-16:0, 4-18:1) phospholipase (3-position), mitochondrial membrane (No1) (r_2610No1)
   H2O [mitochondrial membrane] + cardiolipin (1-18:0, 2-16:1, 3-16:0, 4-18:1) [mitochondrial membrane] + 1.72533e-06 prot_P53264 [cytosol] -> H+ [mitochondrial membrane] + palmitate [mitochondrial membrane] + monolysocardiolipin (1-18:0, 2-16:1, 4-18:1) [mitochondrial membrane]
   Genes: CLD1

2135. CL synthase (1-18:1, 2-16:1, 3-16:0, 4-18:1), mitochondrial membrane (No1) (r_2570No1)
   CDP-diacylglycerol (1-18:1, 2-16:1) [mitochondrial membrane] + phosphatidylglycerol (1-16:0, 2-18:1) [mitochondrial membrane] + 0.135369 prot_Q07560 [cytosol] -> H+ [mitochondrial membrane] + CMP [mitochondrial membrane] + cardiolipin (1-18:1, 2-16:1, 3-16:0, 4-18:1) [mitochondrial membrane]
   Genes: CRD1

2136. CL synthase (1-16:0, 2-18:1, 3-16:0, 4-18:1), mitochondrial membrane (No1) (r_2576No1)
   CDP-diacylglycerol (1-16:0, 2-18:1) [mitochondrial membrane] + phosphatidylglycerol (1-16:0, 2-18:1) [mitochondrial membrane] + 0.135369 prot_Q07560 [cytosol] -> H+ [mitochondrial membrane] + CMP [mitochondrial membrane] + cardiolipin (1-16:0, 2-18:1, 3-16:0, 4-18:1) [mitochondrial membrane]
   Genes: CRD1

2137. cardiolipin (1-16:0, 2-18:1, 3-16:0, 4-18:1) [mitochondrial membrane] SLIME rxn (r_4132)
   cardiolipin (1-16:0, 2-18:1, 3-16:0, 4-18:1) [mitochondrial membrane] -> 1.40796 cardiolipin backbone [mitochondrial membrane] + 0.512858 C16:0 chain [cytosol] + 0.564934 C18:1 chain [cytosol]

2138. CL (1-16:0, 2-18:1, 3-16:0, 4-18:1) phospholipase (1-position), mitochondrial membrane (No1) (r_2600No1)
   H2O [mitochondrial membrane] + cardiolipin (1-16:0, 2-18:1, 3-16:0, 4-18:1) [mitochondrial membrane] + 1.72533e-06 prot_P53264 [cytosol] -> H+ [mitochondrial membrane] + palmitate [mitochondrial membrane] + monolysocardiolipin (2-18:1, 3-16:0, 4-18:1) [mitochondrial membrane]
   Genes: CLD1

2139. CL (1-16:0, 2-18:1, 3-16:0, 4-18:1) phospholipase (3-position), mitochondrial membrane (No1) (r_2616No1)
   H2O [mitochondrial membrane] + cardiolipin (1-16:0, 2-18:1, 3-16:0, 4-18:1) [mitochondrial membrane] + 1.72533e-06 prot_P53264 [cytosol] -> H+ [mitochondrial membrane] + palmitate [mitochondrial membrane] + monolysocardiolipin (1-16:0, 2-18:1, 4-18:1) [mitochondrial membrane]
   Genes: CLD1

2140. CL synthase (1-16:1, 2-18:1, 3-16:0, 4-18:1), mitochondrial membrane (No1) (r_2582No1)
   CDP-diacylglycerol (1-16:1, 2-18:1) [mitochondrial membrane] + phosphatidylglycerol (1-16:0, 2-18:1) [mitochondrial membrane] + 0.135369 prot_Q07560 [cytosol] -> H+ [mitochondrial membrane] + CMP [mitochondrial membrane] + cardiolipin (1-16:1, 2-18:1, 3-16:0, 4-18:1) [mitochondrial membrane]
   Genes: CRD1

2141. PG phospholipase C (1-16:0, 2-18:1), mitochondrial membrane (No1) (r_3102No1)
   H2O [mitochondrial membrane] + phosphatidylglycerol (1-16:0, 2-18:1) [mitochondrial membrane] + 1.32275e-05 prot_Q08959 [cytosol] -> H+ [mitochondrial membrane] + glycerol 3-phosphate [mitochondrial membrane] + diglyceride (1-16:0, 2-18:1) [mitochondrial membrane]
   Genes: PGC1

2142. phosphatidylglycerolphosphate synthase (1-16:1, 2-18:1), mitochondrial membrane (No1) (r_2541No1)
   CDP-diacylglycerol (1-16:1, 2-18:1) [mitochondrial membrane] + glycerol 3-phosphate [mitochondrial membrane] + 0.000118708 prot_P25578 [cytosol] -> H+ [mitochondrial membrane] + CMP [mitochondrial membrane] + 3-(3-sn-phosphatidyl)-sn-glycerol 1-phosphate (1-16:1, 2-18:1) [mitochondrial membrane]
   Genes: PGS1

2143. PGP phosphatase (1-16:1, 2-18:1), mitochondrial membrane (No1) (r_2547No1)
   3-(3-sn-phosphatidyl)-sn-glycerol 1-phosphate (1-16:1, 2-18:1) [mitochondrial membrane] + H2O [mitochondrial membrane] + 1.15741e-05 prot_P38812 [cytosol] -> phosphate [mitochondrial membrane] + phosphatidylglycerol (1-16:1, 2-18:1) [mitochondrial membrane]
   Genes: GEP4

2144. phosphatidylglycerol (1-16:1, 2-18:1) [mitochondrial membrane] SLIME rxn (r_4103)
   phosphatidylglycerol (1-16:1, 2-18:1) [mitochondrial membrane] -> 0.747003 phosphatidylglycerol backbone [mitochondrial membrane] + 0.254413 C16:1 chain [cytosol] + 0.282467 C18:1 chain [cytosol]

2145. CL synthase (1-16:0, 2-16:1, 3-16:1, 4-18:1), mitochondrial membrane (No1) (r_2553No1)
   CDP-diacylglycerol (1-16:0, 2-16:1) [mitochondrial membrane] + phosphatidylglycerol (1-16:1, 2-18:1) [mitochondrial membrane] + 0.135369 prot_Q07560 [cytosol] -> H+ [mitochondrial membrane] + CMP [mitochondrial membrane] + cardiolipin (1-16:0, 2-16:1, 3-16:1, 4-18:1) [mitochondrial membrane]
   Genes: CRD1

2146. CL synthase (1-16:1, 2-16:1, 3-16:1, 4-18:1), mitochondrial membrane (No1) (r_2559No1)
   CDP-diacylglycerol (1-16:1, 2-16:1) [mitochondrial membrane] + phosphatidylglycerol (1-16:1, 2-18:1) [mitochondrial membrane] + 0.135369 prot_Q07560 [cytosol] -> H+ [mitochondrial membrane] + CMP [mitochondrial membrane] + cardiolipin (1-16:1, 2-16:1, 3-16:1, 4-18:1) [mitochondrial membrane]
   Genes: CRD1

2147. CL synthase (1-18:0, 2-16:1, 3-16:1, 4-18:1), mitochondrial membrane (No1) (r_2565No1)
   CDP-diacylglycerol (1-18:0, 2-16:1) [mitochondrial membrane] + phosphatidylglycerol (1-16:1, 2-18:1) [mitochondrial membrane] + 0.135369 prot_Q07560 [cytosol] -> H+ [mitochondrial membrane] + CMP [mitochondrial membrane] + cardiolipin (1-18:0, 2-16:1, 3-16:1, 4-18:1) [mitochondrial membrane]
   Genes: CRD1

2148. CL synthase (1-18:1, 2-16:1, 3-16:1, 4-18:1), mitochondrial membrane (No1) (r_2571No1)
   CDP-diacylglycerol (1-18:1, 2-16:1) [mitochondrial membrane] + phosphatidylglycerol (1-16:1, 2-18:1) [mitochondrial membrane] + 0.135369 prot_Q07560 [cytosol] -> H+ [mitochondrial membrane] + CMP [mitochondrial membrane] + cardiolipin (1-18:1, 2-16:1, 3-16:1, 4-18:1) [mitochondrial membrane]
   Genes: CRD1

2149. CL synthase (1-16:0, 2-18:1, 3-16:1, 4-18:1), mitochondrial membrane (No1) (r_2577No1)
   CDP-diacylglycerol (1-16:0, 2-18:1) [mitochondrial membrane] + phosphatidylglycerol (1-16:1, 2-18:1) [mitochondrial membrane] + 0.135369 prot_Q07560 [cytosol] -> H+ [mitochondrial membrane] + CMP [mitochondrial membrane] + cardiolipin (1-16:0, 2-18:1, 3-16:1, 4-18:1) [mitochondrial membrane]
   Genes: CRD1

2150. CL synthase (1-16:1, 2-18:1, 3-16:1, 4-18:1), mitochondrial membrane (No1) (r_2583No1)
   CDP-diacylglycerol (1-16:1, 2-18:1) [mitochondrial membrane] + phosphatidylglycerol (1-16:1, 2-18:1) [mitochondrial membrane] + 0.135369 prot_Q07560 [cytosol] -> H+ [mitochondrial membrane] + CMP [mitochondrial membrane] + cardiolipin (1-16:1, 2-18:1, 3-16:1, 4-18:1) [mitochondrial membrane]
   Genes: CRD1

2151. PG phospholipase C (1-16:1, 2-18:1), mitochondrial membrane (No1) (r_3103No1)
   H2O [mitochondrial membrane] + phosphatidylglycerol (1-16:1, 2-18:1) [mitochondrial membrane] + 1.32275e-05 prot_Q08959 [cytosol] -> H+ [mitochondrial membrane] + glycerol 3-phosphate [mitochondrial membrane] + diglyceride (1-16:1, 2-18:1) [mitochondrial membrane]
   Genes: PGC1

2152. diglyceride (1-16:1, 2-18:1) transport, mitochondrial membrane-cytoplasm (r_3677)
   diglyceride (1-16:1, 2-18:1) [mitochondrial membrane] -> diglyceride (1-16:1, 2-18:1) [cytosol]

2153. diglyceride (1-16:1, 2-18:1) transport, cytoplasm-lipid particle (r_3593)
   diglyceride (1-16:1, 2-18:1) [cytosol] -> diglyceride (1-16:1, 2-18:1) [lp]

2154. diglyceride (1-16:1, 2-18:1) transport, cytoplasm-lipid particle (reversible) (r_3593_REV)
   diglyceride (1-16:1, 2-18:1) [lp] -> diglyceride (1-16:1, 2-18:1) [cytosol]

2155. diglyceride (1-16:1, 2-18:1) transport, nucleus-cytoplasm (reversible) (r_3645_REV)
   diglyceride (1-16:1, 2-18:1) [cytosol] -> diglyceride (1-16:1, 2-18:1) [nucleus]

2156. diglyceride (1-16:1, 2-18:1) transport, nucleus-cytoplasm (r_3645)
   diglyceride (1-16:1, 2-18:1) [nucleus] -> diglyceride (1-16:1, 2-18:1) [cytosol]

2157. diglyceride (1-16:1, 2-18:1) transport, mitochondrial membrane-cytoplasm (reversible) (r_3677_REV)
   diglyceride (1-16:1, 2-18:1) [cytosol] -> diglyceride (1-16:1, 2-18:1) [mitochondrial membrane]

2158. diacylglycerol acyltransferase (1-16:1, 2-18:1, 3-16:0), lipid particle (No1) (r_2403No1)
   palmitoyl-CoA [lp] + diglyceride (1-16:1, 2-18:1) [lp] + 0.000301932 prot_Q08650 [cytosol] -> coenzyme A [lp] + triglyceride (1-16:1, 2-18:1, 3-16:0) [lp]
   Genes: DGA1

2159. TAG (1-16:1, 2-18:1, 3-16:0) transport, ER membrane-lipid particle (reversible) (r_3705_REV)
   triglyceride (1-16:1, 2-18:1, 3-16:0) [lp] -> triglyceride (1-16:1, 2-18:1, 3-16:0) [erm]

2160. triglyceride (1-16:1, 2-18:1, 3-16:0) [endoplasmic reticulum membrane] SLIME rxn (r_4009)
   triglyceride (1-16:1, 2-18:1, 3-16:0) [erm] -> 0.831358 triglyceride backbone [erm] + 0.256429 C16:0 chain [cytosol] + 0.254413 C16:1 chain [cytosol] + 0.282467 C18:1 chain [cytosol]

2161. TAG (1-16:1, 2-18:1, 3-16:0) transport, ER membrane-lipid particle (r_3705)
   triglyceride (1-16:1, 2-18:1, 3-16:0) [erm] -> triglyceride (1-16:1, 2-18:1, 3-16:0) [lp]

2162. diacylglycerol acyltransferase (1-16:1, 2-18:1, 3-16:1), lipid particle (No1) (r_2411No1)
   palmitoleoyl-CoA(4-) [lp] + diglyceride (1-16:1, 2-18:1) [lp] + 0.000301932 prot_Q08650 [cytosol] -> coenzyme A [lp] + triglyceride (1-16:1, 2-18:1, 3-16:1) [lp]
   Genes: DGA1

2163. diacylglycerol acyltransferase (1-16:1, 2-18:1, 3-18:0), lipid particle (No1) (r_2419No1)
   stearoyl-CoA [lp] + diglyceride (1-16:1, 2-18:1) [lp] + 0.000301932 prot_Q08650 [cytosol] -> coenzyme A [lp] + triglyceride (1-16:1, 2-18:1, 3-18:0) [lp]
   Genes: DGA1

2164. TAG (1-16:1, 2-18:1, 3-18:0) transport, ER membrane-lipid particle (reversible) (r_3707_REV)
   triglyceride (1-16:1, 2-18:1, 3-18:0) [lp] -> triglyceride (1-16:1, 2-18:1, 3-18:0) [erm]

2165. triglyceride (1-16:1, 2-18:1, 3-18:0) [endoplasmic reticulum membrane] SLIME rxn (r_4025)
   triglyceride (1-16:1, 2-18:1, 3-18:0) [erm] -> 0.859411 triglyceride backbone [erm] + 0.254413 C16:1 chain [cytosol] + 0.284483 C18:0 chain [cytosol] + 0.282467 C18:1 chain [cytosol]

2166. TAG (1-16:1, 2-18:1, 3-18:0) transport, ER membrane-lipid particle (r_3707)
   triglyceride (1-16:1, 2-18:1, 3-18:0) [erm] -> triglyceride (1-16:1, 2-18:1, 3-18:0) [lp]

2167. diacylglycerol acyltransferase (1-16:1, 2-18:1, 3-18:1), lipid particle (No1) (r_2427No1)
   oleoyl-CoA [lp] + diglyceride (1-16:1, 2-18:1) [lp] + 0.000301932 prot_Q08650 [cytosol] -> coenzyme A [lp] + triglyceride (1-16:1, 2-18:1, 3-18:1) [lp]
   Genes: DGA1

2168. DAG lipase (1-16:1, 2-18:1), lipid particle (No1) (r_3301No1)
   diglyceride (1-16:1, 2-18:1) [lp] + H2O [lp] + 2.25836e-05 prot_P40308 [cytosol] -> H+ [lp] + oleate [lp] + 1-monoglyceride (16:1) [lp]
   Genes: TGL3

2169. MAG lipase (1-16:1), lipid particle (No1) (r_3309No1)
   H2O [lp] + 1-monoglyceride (16:1) [lp] + 0.000245821 prot_P28321 [cytosol] -> H+ [lp] + palmitoleate [lp] + glycerol [lp]
   Genes: YJU3

2170. diglyceride (1-16:0, 2-18:1) transport, mitochondrial membrane-cytoplasm (r_3676)
   diglyceride (1-16:0, 2-18:1) [mitochondrial membrane] -> diglyceride (1-16:0, 2-18:1) [cytosol]

2171. diglyceride (1-16:0, 2-18:1) transport, cytoplasm-lipid particle (r_3592)
   diglyceride (1-16:0, 2-18:1) [cytosol] -> diglyceride (1-16:0, 2-18:1) [lp]

2172. diglyceride (1-16:0, 2-18:1) transport, cytoplasm-lipid particle (reversible) (r_3592_REV)
   diglyceride (1-16:0, 2-18:1) [lp] -> diglyceride (1-16:0, 2-18:1) [cytosol]

2173. diglyceride (1-16:0, 2-18:1) transport, nucleus-cytoplasm (reversible) (r_3644_REV)
   diglyceride (1-16:0, 2-18:1) [cytosol] -> diglyceride (1-16:0, 2-18:1) [nucleus]

2174. diglyceride (1-16:0, 2-18:1) transport, nucleus-cytoplasm (r_3644)
   diglyceride (1-16:0, 2-18:1) [nucleus] -> diglyceride (1-16:0, 2-18:1) [cytosol]

2175. diglyceride (1-16:0, 2-18:1) transport, mitochondrial membrane-cytoplasm (reversible) (r_3676_REV)
   diglyceride (1-16:0, 2-18:1) [cytosol] -> diglyceride (1-16:0, 2-18:1) [mitochondrial membrane]

2176. diacylglycerol acyltransferase (1-16:0, 2-18:1, 3-16:0), lipid particle (No1) (r_2401No1)
   palmitoyl-CoA [lp] + diglyceride (1-16:0, 2-18:1) [lp] + 0.000301932 prot_Q08650 [cytosol] -> coenzyme A [lp] + triglyceride (1-16:0, 2-18:1, 3-16:0) [lp]
   Genes: DGA1

2177. TAG (1-16:0, 2-18:1, 3-16:0) transport, ER membrane-lipid particle (reversible) (r_3701_REV)
   triglyceride (1-16:0, 2-18:1, 3-16:0) [lp] -> triglyceride (1-16:0, 2-18:1, 3-16:0) [erm]

2178. triglyceride (1-16:0, 2-18:1, 3-16:0) [endoplasmic reticulum membrane] SLIME rxn (r_4007)
   triglyceride (1-16:0, 2-18:1, 3-16:0) [erm] -> 0.833373 triglyceride backbone [erm] + 0.512858 C16:0 chain [cytosol] + 0.282467 C18:1 chain [cytosol]

2179. TAG (1-16:0, 2-18:1, 3-16:0) transport, ER membrane-lipid particle (r_3701)
   triglyceride (1-16:0, 2-18:1, 3-16:0) [erm] -> triglyceride (1-16:0, 2-18:1, 3-16:0) [lp]

2180. diacylglycerol acyltransferase (1-16:0, 2-18:1, 3-16:1), lipid particle (No1) (r_2409No1)
   palmitoleoyl-CoA(4-) [lp] + diglyceride (1-16:0, 2-18:1) [lp] + 0.000301932 prot_Q08650 [cytosol] -> coenzyme A [lp] + triglyceride (1-16:0, 2-18:1, 3-16:1) [lp]
   Genes: DGA1

2181. diacylglycerol acyltransferase (1-16:0, 2-18:1, 3-18:0), lipid particle (No1) (r_2417No1)
   stearoyl-CoA [lp] + diglyceride (1-16:0, 2-18:1) [lp] + 0.000301932 prot_Q08650 [cytosol] -> coenzyme A [lp] + triglyceride (1-16:0, 2-18:1, 3-18:0) [lp]
   Genes: DGA1

2182. TAG (1-16:0, 2-18:1, 3-18:0) transport, ER membrane-lipid particle (reversible) (r_3703_REV)
   triglyceride (1-16:0, 2-18:1, 3-18:0) [lp] -> triglyceride (1-16:0, 2-18:1, 3-18:0) [erm]

2183. triglyceride (1-16:0, 2-18:1, 3-18:0) [endoplasmic reticulum membrane] SLIME rxn (r_4023)
   triglyceride (1-16:0, 2-18:1, 3-18:0) [erm] -> 0.861427 triglyceride backbone [erm] + 0.256429 C16:0 chain [cytosol] + 0.284483 C18:0 chain [cytosol] + 0.282467 C18:1 chain [cytosol]

2184. TAG (1-16:0, 2-18:1, 3-18:0) transport, ER membrane-lipid particle (r_3703)
   triglyceride (1-16:0, 2-18:1, 3-18:0) [erm] -> triglyceride (1-16:0, 2-18:1, 3-18:0) [lp]

2185. diacylglycerol acyltransferase (1-16:0, 2-18:1, 3-18:1), lipid particle (No1) (r_2425No1)
   oleoyl-CoA [lp] + diglyceride (1-16:0, 2-18:1) [lp] + 0.000301932 prot_Q08650 [cytosol] -> coenzyme A [lp] + triglyceride (1-16:0, 2-18:1, 3-18:1) [lp]
   Genes: DGA1